A KEGG organism pathway
Organism: Vibrio sp. STUT-A11 (Prokaryotes > Bacteria > other Gammaproteobacteria > Vibrio)
Derived from the reference map by orthology, which does not show that the pathway is active here.
Only part of this genome's gene assignments is listed here.

Reactions
  D-Xylulose <=> D-Xylulose 5-phosphate. ATP + D-Xylulose <=> ADP + D-Xylulose 5-phosphate (R01639, EC 2.7.1.17). Catalysed by xylulokinase: VspSTUT11_45110.
  D-Glucose 1-phosphate => UDP-glucose. UTP + D-Glucose 1-phosphate <=> Diphosphate + UDP-glucose (R00289, EC 2.7.7.9). Catalysed by UTP--glucose-1-phosphate uridylyltransferase: VspSTUT11_02900.
  L-Xylulose <=> L-Xylulose 1-phosphate. ATP + L-Xylulose <=> ADP + L-Xylulose 1-phosphate (R01902, EC 2.7.1.5). Catalysed by rhamnulokinase: rhaB_1 (VspSTUT11_23680), rhaB_2 (VspSTUT11_45710).
  L-Xylulose 1-phosphate <=> Glycerone phosphate + Glycolaldehyde (R01785, EC 4.1.2.19). Catalysed by rhamnulose-1-phosphate aldolase: rhaD_1 (VspSTUT11_23700), rhaD_2 (VspSTUT11_45690).
  D-Ribulose <=> D-Ribulose 5-phosphate. ATP + D-Ribulose <=> ADP + D-Ribulose 5-phosphate (R01526, EC 2.7.1.16). Catalysed by L-ribulokinase: araB (VspSTUT11_33590).
  L-Arabinose <=> L-Ribulose (R01761, EC 5.3.1.4). Catalysed by L-arabinose isomerase: araA (VspSTUT11_33610).
  L-Ribulose <=> L-Ribulose 5-phosphate. ATP + L-Ribulose <=> ADP + L-Ribulose 5-phosphate (R02439, EC 2.7.1.16). Catalysed by L-ribulokinase: araB.
  L-Ribulose 5-phosphate <=> D-Xylulose 5-phosphate (R05850, EC 5.1.3.4). Catalysed by L-ribulose-5-phosphate 4-epimerase: araD (VspSTUT11_33600).
  Links 3,6-Anhydro-alpha-L-galactopyranose and 3,6-Anhydro-L-galactonate. 3,6-Anhydro-alpha-L-galactopyranose + NAD+ + H2O <=> 3,6-Anhydro-L-galactonate + NADH + H+ (R10861, EC 1.2.1.92). Catalysed by 3,6-anhydro-alpha-L-galactose dehydrogenase: aldA (VspSTUT11_13130).
  Links 3,6-Anhydro-alpha-L-galactopyranose and 3,6-Anhydro-L-galactonate. 3,6-Anhydro-alpha-L-galactopyranose + NADP+ + H2O <=> 3,6-Anhydro-L-galactonate + NADPH + H+ (R10862, EC 1.2.1.92). Catalysed by 3,6-anhydro-alpha-L-galactose dehydrogenase: aldA.

The pathway described above: Pentose and glucuronate interconversions - Vibrio sp. STUT-A11
KEGG pathway vib00040
Class: Metabolism > Carbohydrate metabolism
